# Biosynthesis of nucleotide sugars - Aeromonas hydrophila MX16A
KEGG pathway aaj01250
Organism: Aeromonas hydrophila MX16A (Prokaryotes > Bacteria > other Gammaproteobacteria > Aeromonas)
Projected from a reference pathway through KEGG orthologs, so not all of it need apply to this organism.
Class: Pathway map

## UDP-MurNAc biosynthesis, Fru-6P => UDP-MurNAc (module M00995, complete in this genome)
(1) D-Fructose 6-phosphate => D-Glucosamine 6-phosphate. L-Glutamine + D-Fructose 6-phosphate <=> L-Glutamate + D-Glucosamine 6-phosphate (R00768, EC 2.6.1.16). Catalysed by glutamine---fructose-6-phosphate transaminase (isomerizing): BOQ57_00175.
(2) D-Glucosamine 6-phosphate => alpha-D-Glucosamine 1-phosphate. alpha-D-Glucosamine 1-phosphate <=> D-Glucosamine 6-phosphate (R02060, EC 5.4.2.10). Catalysed by phosphoglucosamine mutase: BOQ57_16945.
(3) alpha-D-Glucosamine 1-phosphate => N-Acetyl-alpha-D-glucosamine 1-phosphate. Acetyl-CoA + alpha-D-Glucosamine 1-phosphate <=> CoA + N-Acetyl-alpha-D-glucosamine 1-phosphate (R05332, EC 2.3.1.157). Catalysed by bifunctional UDP-N-acetylglucosamine pyrophosphorylase / glucosamine-1-phosphate N-acetyltransferase: BOQ57_00145.
(4) N-Acetyl-alpha-D-glucosamine 1-phosphate => UDP-N-acetyl-alpha-D-glucosamine. UTP + N-Acetyl-alpha-D-glucosamine 1-phosphate <=> Diphosphate + UDP-N-acetyl-alpha-D-glucosamine (R00416, EC 2.7.7.23). Catalysed by bifunctional UDP-N-acetylglucosamine pyrophosphorylase / glucosamine-1-phosphate N-acetyltransferase: BOQ57_00145.
(5) UDP-N-acetyl-alpha-D-glucosamine => UDP-N-acetyl-3-(1-carboxyvinyl)-D-glucosamine. Phosphoenolpyruvate + UDP-N-acetyl-alpha-D-glucosamine <=> UDP-N-acetyl-3-(1-carboxyvinyl)-D-glucosamine + Orthophosphate (R00660, EC 2.5.1.7). Catalysed by UDP-N-acetylglucosamine 1-carboxyvinyltransferase: BOQ57_20530.
(6) UDP-N-acetyl-3-(1-carboxyvinyl)-D-glucosamine => UDP-N-acetylmuramate. UDP-N-acetylmuramate + NAD+ <=> UDP-N-acetyl-3-(1-carboxyvinyl)-D-glucosamine + NADH + H+ (R03191, EC 1.3.1.98). Catalysed by UDP-N-acetylmuramate dehydrogenase: BOQ57_21060. Alternatively: UDP-N-acetylmuramate + NADP+ <=> UDP-N-acetyl-3-(1-carboxyvinyl)-D-glucosamine + NADPH + H+ (R03192, EC 1.3.1.98). Catalysed by UDP-N-acetylmuramate dehydrogenase: BOQ57_21060.

## ADP-LDmanHep biosynthesis, sedoheptulose-7P => ADP-LDmanHep (module M00064, complete in this genome)
(1) Sedoheptulose 7-phosphate <=> D-glycero-beta-D-manno-Heptose 7-phosphate (R05645, EC 5.3.1.28). Catalysed by D-sedoheptulose 7-phosphate isomerase: BOQ57_07625.
(2) D-glycero-beta-D-manno-Heptose 7-phosphate => D-glycero-beta-D-manno-Heptose 1,7-bisphosphate. ATP + D-glycero-beta-D-manno-Heptose 7-phosphate <=> ADP + D-glycero-beta-D-manno-Heptose 1,7-bisphosphate (R05646, EC 2.7.1.167). Catalysed by D-beta-D-heptose 7-phosphate kinase / D-beta-D-heptose 1-phosphate adenosyltransferase: BOQ57_19675.
(3) D-glycero-beta-D-manno-Heptose 1,7-bisphosphate => D-glycero-beta-D-manno-Heptose 1-phosphate. D-glycero-beta-D-manno-Heptose 1,7-bisphosphate + H2O <=> D-glycero-beta-D-manno-Heptose 1-phosphate + Orthophosphate (R05647, EC 3.1.3.82). Catalysed by D-glycero-D-manno-heptose 1,7-bisphosphate phosphatase: BOQ57_20940.
(4) D-glycero-beta-D-manno-Heptose 1-phosphate => ADP-D-glycero-beta-D-manno-heptose. ATP + D-glycero-beta-D-manno-Heptose 1-phosphate <=> Diphosphate + ADP-D-glycero-beta-D-manno-heptose (R05644, EC 2.7.7.70). Catalysed by D-beta-D-heptose 7-phosphate kinase / D-beta-D-heptose 1-phosphate adenosyltransferase: BOQ57_19675.
(5) ADP-D-glycero-beta-D-manno-heptose <=> ADP-L-glycero-beta-D-manno-heptose (R05176, EC 5.1.3.20). Catalysed by ADP-L-glycero-D-manno-heptose 6-epimerase: BOQ57_21825.

## CMP-KDO biosynthesis, ribulose-5P => CMP-KDO (module M00063, complete in this genome)
(1) D-Ribulose 5-phosphate => D-Arabinose 5-phosphate. D-Arabinose 5-phosphate <=> D-Ribulose 5-phosphate (R01530, EC 5.3.1.13). Catalysed by arabinose-5-phosphate isomerase: BOQ57_20495.
(2) D-Arabinose 5-phosphate => 3-Deoxy-D-manno-octulosonate 8-phosphate. 3-Deoxy-D-manno-octulosonate 8-phosphate + Orthophosphate <=> Phosphoenolpyruvate + D-Arabinose 5-phosphate + H2O (R03254, EC 2.5.1.55). Catalysed by 2-dehydro-3-deoxyphosphooctonate aldolase (KDO 8-P synthase): BOQ57_16115.
(3) 3-Deoxy-D-manno-octulosonate 8-phosphate => 3-Deoxy-D-manno-octulosonate. 3-Deoxy-D-manno-octulosonate 8-phosphate + H2O <=> 3-Deoxy-D-manno-octulosonate + Orthophosphate (R03350, EC 3.1.3.45). Catalysed by 3-deoxy-D-manno-octulosonate 8-phosphate phosphatase (KDO 8-P phosphatase): BOQ57_20490.
(4) 3-Deoxy-D-manno-octulosonate => CMP-3-deoxy-D-manno-octulosonate. CTP + 3-Deoxy-D-manno-octulosonate <=> Diphosphate + CMP-3-deoxy-D-manno-octulosonate (R03351, EC 2.7.7.38). Catalysed by 3-deoxy-manno-octulosonate cytidylyltransferase (CMP-KDO synthetase): BOQ57_14250.

## UDP-Glc biosynthesis, Glc => UDP-Glc (module M00549, complete in this genome)
(1) alpha-D-Glucose => alpha-D-Glucose 6-phosphate. ATP + alpha-D-Glucose <=> ADP + alpha-D-Glucose 6-phosphate (R01786, EC 2.7.1.2). Catalysed by glucokinase: BOQ57_06575. Alternatively: Polyphosphate + alpha-D-Glucose <=> Polyphosphate + alpha-D-Glucose 6-phosphate (R02189, EC 2.7.1.63). Catalysed by polyphosphate glucokinase: BOQ57_04540.
(2) alpha-D-Glucose 6-phosphate => D-Glucose 1-phosphate. D-Glucose 1-phosphate <=> alpha-D-Glucose 6-phosphate (R00959, EC 5.4.2.2). Catalysed by phosphoglucomutase: BOQ57_07440.
(3) D-Glucose 1-phosphate => UDP-glucose. UTP + D-Glucose 1-phosphate <=> Diphosphate + UDP-glucose (R00289, EC 2.7.7.9). Catalysed by UTP--glucose-1-phosphate uridylyltransferase: BOQ57_18135.

## Und-P-alpha-L-Ara4N biosynthesis, UDP-Glc => UDP-L-Ara4FN => Und-P-alpha-L-Ara4N (module M00761, complete in this genome)
(1) UDP-glucose => UDP-glucuronate. UDP-glucose + H2O + 2 NAD+ <=> UDP-glucuronate + 2 NADH + 2 H+ (R00286, EC 1.1.1.22). Catalysed by UDPglucose 6-dehydrogenase: BOQ57_04930.
(2) UDP-glucuronate => UDP-L-Ara4O. UDP-glucuronate + NAD+ <=> UDP-L-Ara4O + CO2 + NADH + H+ (R07658, EC 1.1.1.305). Catalysed by UDP-4-amino-4-deoxy-L-arabinose formyltransferase / UDP-glucuronic acid dehydrogenase (UDP-4-keto-hexauronic acid decarboxylating): BOQ57_04915.
(3) UDP-L-Ara4O => UDP-L-Ara4N. UDP-L-Ara4O + L-Glutamate <=> UDP-L-Ara4N + 2-Oxoglutarate (R07659, EC 2.6.1.87). Catalysed by UDP-4-amino-4-deoxy-L-arabinose-oxoglutarate aminotransferase: BOQ57_04925.
(4) UDP-L-Ara4N => UDP-L-Ara4FN. 10-Formyltetrahydrofolate + UDP-L-Ara4N <=> Tetrahydrofolate + UDP-L-Ara4FN (R07660, EC 2.1.2.13). Catalysed by UDP-4-amino-4-deoxy-L-arabinose formyltransferase / UDP-glucuronic acid dehydrogenase (UDP-4-keto-hexauronic acid decarboxylating): BOQ57_04915.
(5) UDP-L-Ara4FN => Undecaprenyl phosphate alpha-L-Ara4FN. UDP-L-Ara4FN + di-trans,poly-cis-Undecaprenyl phosphate <=> Undecaprenyl phosphate alpha-L-Ara4FN + UDP (R07661, EC 2.4.2.53). Catalysed by undecaprenyl-phosphate 4-deoxy-4-formamido-L-arabinose transferase: BOQ57_04920.
(6) Undecaprenyl phosphate alpha-L-Ara4FN => Undecaprenyl phosphate alpha-L-Ara4N. Undecaprenyl phosphate alpha-L-Ara4FN + H2O <=> Undecaprenyl phosphate alpha-L-Ara4N + Formate (R07662, EC 3.5.1.-). Catalysed by undecaprenyl phosphate-alpha-L-ara4FN deformylase: BOQ57_04910.

## dTDP-L-Rha biosynthesis, Glc-1P => dTDP-L-Rha (module M00793, complete in this genome)
(1) D-Glucose 1-phosphate => dTDP-glucose. dTTP + D-Glucose 1-phosphate <=> Diphosphate + dTDP-glucose (R02328, EC 2.7.7.24). Catalysed by glucose-1-phosphate thymidylyltransferase: BOQ57_14905.
(2) dTDP-glucose => dTDP-4-oxo-6-deoxy-D-glucose. dTDP-glucose <=> dTDP-4-oxo-6-deoxy-D-glucose + H2O (R06513, EC 4.2.1.46). Catalysed by dTDP-glucose 4,6-dehydratase: BOQ57_14790, BOQ57_14915, BOQ57_14930.
(3) dTDP-4-oxo-6-deoxy-D-glucose <=> dTDP-4-dehydro-beta-L-rhamnose (R06514, EC 5.1.3.13). Catalysed by dTDP-4-dehydrorhamnose 3,5-epimerase: BOQ57_14780, BOQ57_14900.
(4) dTDP-4-dehydro-beta-L-rhamnose => dTDP-L-rhamnose. dTDP-L-rhamnose + NADP+ <=> dTDP-4-dehydro-beta-L-rhamnose + NADPH + H+ (R02777, EC 1.1.1.133). Catalysed by dTDP-4-dehydrorhamnose reductase: BOQ57_14785, BOQ57_14910.

## UDP-L-FucNAc biosynthesis, UDP-GlcNAc => UDP-L-FucNAc (module M00923, complete in this genome)
(1) UDP-N-acetyl-alpha-D-glucosamine => UDP-2-acetamido-2,6-dideoxy-beta-L-arabino-hexos-4-ulose. UDP-N-acetyl-alpha-D-glucosamine <=> UDP-2-acetamido-2,6-dideoxy-beta-L-arabino-hexos-4-ulose + H2O (R09697, EC 4.2.1.115). Catalysed by UDP-N-acetylglucosamine 4,6-dehydratase: BOQ57_14825; UDP-N-acetylglucosamine 4,6-dehydratase: BOQ57_08340.
(2) UDP-2-acetamido-2,6-dideoxy-beta-L-arabino-hexos-4-ulose <=> UDP-2-acetamido-2,6-dideoxy-beta-L-lyxo-4-hexulose (R12553, EC 1.1.1.367). Catalysed by UDP-2-acetamido-2,6-beta-L-arabino-hexul-4-ose reductase: BOQ57_14820.
(3) UDP-2-acetamido-2,6-dideoxy-beta-L-lyxo-4-hexulose => UDP-2-acetamido-2,6-dideoxy-beta-L-talose. UDP-2-acetamido-2,6-dideoxy-beta-L-lyxo-4-hexulose + NADPH + H+ <=> UDP-2-acetamido-2,6-dideoxy-beta-L-talose + NADP+ (R12552, EC 1.1.1.367). Catalysed by UDP-2-acetamido-2,6-beta-L-arabino-hexul-4-ose reductase: BOQ57_14820.
(4) UDP-2-acetamido-2,6-dideoxy-beta-L-talose <=> UDP-N-acetyl-beta-L-fucosamine (R10676, EC 5.1.3.28). Catalysed by UDP-N-acetyl-L-fucosamine synthase: BOQ57_14815.

## UDP-MurNAc biosynthesis, anhMurNAc => UDP-MurNAc (module M00996, complete in this genome)
(1) 1,6-Anhydro-N-acetyl-beta-muramate => N-Acetylmuramic acid 6-phosphate. ATP + 1,6-Anhydro-N-acetyl-beta-muramate + H2O <=> ADP + N-Acetylmuramic acid 6-phosphate (R12755, EC 2.7.1.170). Catalysed by anhydro-N-acetylmuramic acid kinase: BOQ57_15975.
(2) N-Acetylmuramic acid 6-phosphate => N-Acetylmuramate. N-Acetylmuramic acid 6-phosphate + H2O <=> N-Acetylmuramate + Orthophosphate (R11785, EC 3.1.3.105). Catalysed by N-acetyl-D-muramate 6-phosphate phosphatase: BOQ57_10605.
(3) N-Acetylmuramate => N-Acetylmuramic acid alpha-1-phosphate. N-Acetylmuramate + ATP <=> N-Acetylmuramic acid alpha-1-phosphate + ADP (R11024, EC 2.7.1.221). Catalysed by N-acetylmuramate 1-kinase: BOQ57_04685.
(4) N-Acetylmuramic acid alpha-1-phosphate => UDP-N-acetylmuramate. N-Acetylmuramic acid alpha-1-phosphate + UTP <=> UDP-N-acetylmuramate + Diphosphate (R11025, EC 2.7.7.99). Catalysed by N-acetyl-alpha-D-muramate 1-phosphate uridylyltransferase: BOQ57_04690.

## UDP-QuiNAc biosynthesis, UDP-GlcNAc => UDP-QuiNAc (module M01009, complete in this genome)
(1) UDP-N-acetyl-alpha-D-glucosamine => UDP-2-acetamido-4-dehydro-2,6-dideoxyglucose. UDP-N-acetyl-alpha-D-glucosamine <=> UDP-2-acetamido-4-dehydro-2,6-dideoxyglucose + H2O (R10266, EC 4.2.1.135). Catalysed by UDP-N-acetylglucosamine 4,6-dehydratase: BOQ57_14795; UDP-N-acetylglucosamine 4,6-dehydratase: BOQ57_08340.
(2) UDP-2-acetamido-4-dehydro-2,6-dideoxyglucose => UDP-2-acetamido-2,6-dideoxy-alpha-D-glucose. UDP-2-acetamido-4-dehydro-2,6-dideoxyglucose + NADPH + H+ <=> UDP-2-acetamido-2,6-dideoxy-alpha-D-glucose + NADP+ (R12556, EC 1.1.1.426). Catalysed by UDP-N-acetyl-alpha-D-quinovosamine dehydrogenase: BOQ57_14805. Alternatively: UDP-2-acetamido-4-dehydro-2,6-dideoxyglucose + NADH + H+ <=> UDP-2-acetamido-2,6-dideoxy-alpha-D-glucose + NAD+ (R12760, EC 1.1.1.426). Catalysed by UDP-N-acetyl-alpha-D-quinovosamine dehydrogenase: BOQ57_14805.

## UDP-Gal biosynthesis, Gal => UDP-Gal (module M00554, complete in this genome)
(1) alpha-D-Galactose => alpha-D-Galactose 1-phosphate. ATP + alpha-D-Galactose <=> ADP + alpha-D-Galactose 1-phosphate (R01092, EC 2.7.1.6). Catalysed by galactokinase: BOQ57_21370.
(2) alpha-D-Galactose 1-phosphate => UDP-alpha-D-galactose. UDP-glucose + alpha-D-Galactose 1-phosphate <=> D-Glucose 1-phosphate + UDP-alpha-D-galactose (R00955, EC 2.7.7.12). Catalysed by UDPglucose--hexose-1-phosphate uridylyltransferase: BOQ57_21365.

## UDP-ManNAcA biosynthesis, UDP-GlcNAc => UDP-ManNAcA (module M01014, complete in this genome)
(1) UDP-N-acetyl-alpha-D-glucosamine <=> UDP-N-acetyl-D-mannosamine (R00420, EC 5.1.3.14). Catalysed by UDP-N-acetylglucosamine 2-epimerase (non-hydrolysing): BOQ57_14925.
(2) UDP-N-acetyl-D-mannosamine => UDP-N-acetyl-D-mannosaminouronate. UDP-N-acetyl-D-mannosamine + 2 NAD+ + H2O <=> UDP-N-acetyl-D-mannosaminouronate + 2 NADH + 2 H+ (R03317, EC 1.1.1.336). Catalysed by UDP-N-acetyl-D-mannosaminuronic acid dehydrogenase: BOQ57_14920.

## CMP-Leg5Ac7Ala biosynthesis, UDP-GlcNAc => CMP-Leg5Ac7Ala (module M01012, partly present)
(1) UDP-N-acetyl-alpha-D-glucosamine => UDP-2-acetamido-4-dehydro-2,6-dideoxyglucose. Reaction R10266 (BOQ57_14795, BOQ57_08340), as in step 1 of module M01009.
(2) UDP-2-acetamido-4-dehydro-2,6-dideoxyglucose => UDP-2-acetamido-4-amino-2,4,6-trideoxy-alpha-D-glucose. UDP-2-acetamido-4-amino-2,4,6-trideoxy-alpha-D-glucose + 2-Oxoglutarate <=> UDP-2-acetamido-4-dehydro-2,6-dideoxyglucose + L-Glutamate (R04529, EC 2.6.1.34). Catalysed by UDP-4-amino-4,6-dideoxy-N-acetyl-beta-L-idosamine transaminase / UDP-N-acetylbacillosamine transaminase: BOQ57_08335.
(3) UDP-2-acetamido-4-amino-2,4,6-trideoxy-alpha-D-glucose => UDP-2-acetamido-4-(D-alanylamino)-2,4,6-trideoxy-alpha-D-glucopyranose. UDP-2-acetamido-4-amino-2,4,6-trideoxy-alpha-D-glucose + D-Alanine <=> UDP-2-acetamido-4-(D-alanylamino)-2,4,6-trideoxy-alpha-D-glucopyranose + H2O (R12557). Catalysed by UDP-N-acetylbacillosamine alanyltransferase: BOQ57_08330.
(4) UDP-2-acetamido-4-(D-alanylamino)-2,4,6-trideoxy-alpha-D-glucopyranose <=> UDP-2-acetamido-4-(D-alanylamino)-2,4,6-trideoxy-alpha-D-mannopyranose (R12558, EC 5.1.3.-). Catalysed by UDP-2-acetamido-4-(D-alanylamino)-2,4,6-trideoxy-alpha-D-glucose 2-epimerase: BOQ57_08320.
(5) UDP-2-acetamido-4-(D-alanylamino)-2,4,6-trideoxy-alpha-D-mannopyranose => 2-Acetamido-4-(D-alanylamino)-2,4,6-trideoxy-D-mannopyranose. UDP-2-acetamido-4-(D-alanylamino)-2,4,6-trideoxy-alpha-D-mannopyranose + H2O <=> 2-Acetamido-4-(D-alanylamino)-2,4,6-trideoxy-D-mannopyranose + UDP (R12559, EC 3.6.1.-). Catalysed by UDP-2,4-diacetamido-2,4,6-trideoxy-beta-L-gulopyranose hydrolase / UDP-2-acetamido-4-(D-alanylamino)-2,4,6-trideoxy-alpha-D-mannopyranose hydrolase: BOQ57_08305.
(6) 2-Acetamido-4-(D-alanylamino)-2,4,6-trideoxy-D-mannopyranose => 5-N-Acetyl-7-N-(D-alanyl)-legionaminic acid. Reaction R12567. No gene is listed for this step.
(7) 5-N-Acetyl-7-N-(D-alanyl)-legionaminic acid => CMP-5-N-acetyl-7-N-(D-alanyl)-legionaminic acid. Reaction R12562. No gene is listed for this step.

## GDP-DDmanHep biosynthesis, sedoheptulose-7P => GDP-DDmanHep (module M01028, partly present)
(1) Sedoheptulose 7-phosphate <=> D-glycero-alpha-D-manno-Heptose 7-phosphate (R09769, EC 5.3.1.28). Catalysed by D-sedoheptulose 7-phosphate isomerase: BOQ57_07625.
(2) D-glycero-alpha-D-manno-Heptose 7-phosphate => D-glycero-alpha-D-manno-Heptose 1,7-bisphosphate. Reaction R09770. No gene is listed for this step.
(3) D-glycero-alpha-D-manno-Heptose 1,7-bisphosphate => D-glycero-alpha-D-manno-Heptose 1-phosphate. D-glycero-alpha-D-manno-Heptose 1,7-bisphosphate + H2O <=> D-glycero-alpha-D-manno-Heptose 1-phosphate + Orthophosphate (R09771, EC 3.1.3.83). Catalysed by D-glycero-D-manno-heptose 1,7-bisphosphate phosphatase: BOQ57_20940.
(4) D-glycero-alpha-D-manno-Heptose 1-phosphate => GDP-D-glycero-alpha-D-manno-heptose. Reaction R09772. No gene is listed for this step.

## Further reactions
- UDP-2-acetamido-2,6-dideoxy-beta-L-arabino-hexos-4-ulose => UDP-4-amino-4,6-dideoxy-N-acetyl-beta-L-idosamine. UDP-2-acetamido-2,6-dideoxy-beta-L-arabino-hexos-4-ulose + L-Glutamate <=> UDP-4-amino-4,6-dideoxy-N-acetyl-beta-L-idosamine + 2-Oxoglutarate (R12606, EC 2.6.1.-). Catalysed by UDP-4-amino-4,6-dideoxy-N-acetyl-beta-L-idosamine transaminase / UDP-N-acetylbacillosamine transaminase: BOQ57_08335.
- UDP-2,4-diacetamido-2,4,6-trideoxy-beta-L-gulose => 2,4-Diacetamido-2,4,6-trideoxy-beta-L-gulose. UDP-2,4-diacetamido-2,4,6-trideoxy-beta-L-gulose + H2O <=> 2,4-Diacetamido-2,4,6-trideoxy-beta-L-gulose + UDP (R12564, EC 3.6.1.-). Catalysed by UDP-2,4-diacetamido-2,4,6-trideoxy-beta-L-gulopyranose hydrolase / UDP-2-acetamido-4-(D-alanylamino)-2,4,6-trideoxy-alpha-D-mannopyranose hydrolase: BOQ57_08305.
- D-Fructose 6-phosphate <=> D-Mannose 6-phosphate. D-Mannose 6-phosphate <=> D-Fructose 6-phosphate (R00772, EC 5.3.1.8). Catalysed by mannose-6-phosphate isomerase: BOQ57_07000.
- UDP-glucuronate <=> UDP-D-galacturonate (R01385, EC 5.1.3.6). Catalysed by UDP-glucuronate 4-epimerase: BOQ57_04770.
- UDP-glucose <=> UDP-alpha-D-galactose (R00291, EC 5.1.3.2). Catalysed by UDP-glucose 4-epimerase: BOQ57_05380, BOQ57_21360.
- D-Glucose 1-phosphate => ADP-glucose. ATP + D-Glucose 1-phosphate <=> Diphosphate + ADP-glucose (R00948, EC 2.7.7.27). Catalysed by glucose-1-phosphate adenylyltransferase: BOQ57_12715, BOQ57_14075, BOQ57_19855.
- N-Acetyl-D-glucosamine => N-Acetyl-alpha-D-glucosamine 1-phosphate. N-Acetyl-D-glucosamine + ATP <=> N-Acetyl-alpha-D-glucosamine 1-phosphate + ADP (R08968, EC 2.7.1.162, 2.7.1.-). Catalysed by N-acetylmuramate 1-kinase: BOQ57_04685.
- D-Fructose => D-Fructose 6-phosphate. ATP + D-Fructose <=> ADP + D-Fructose 6-phosphate (R00760, EC 2.7.1.4). Catalysed by fructokinase: BOQ57_03855, BOQ57_15275.

## Modules complete in this genome
- CMP-KDO biosynthesis, ribulose-5P => CMP-KDO (M00063)
- ADP-LDmanHep biosynthesis, sedoheptulose-7P => ADP-LDmanHep (M00064)
- UDP-Glc biosynthesis, Glc => UDP-Glc (M00549)
- Und-P-alpha-L-Ara4N biosynthesis, UDP-Glc => UDP-L-Ara4FN => Und-P-alpha-L-Ara4N (M00761)
- UDP-Gal biosynthesis, Gal => UDP-Gal (M00554)
- dTDP-L-Rha biosynthesis, Glc-1P => dTDP-L-Rha (M00793)
- UDP-L-FucNAc biosynthesis, UDP-GlcNAc => UDP-L-FucNAc (M00923)
- UDP-GlcNAc biosynthesis, prokaryotes, Fru-6P => UDP-GlcNAc (M00909)
- UDP-MurNAc biosynthesis, Fru-6P => UDP-MurNAc (M00995)
- UDP-GlcA/GalA biosynthesis, UDP-Glc => UDP-GlcA => UDP-GalA (M00999)
- UDP-QuiNAc biosynthesis, UDP-GlcNAc => UDP-QuiNAc (M01009)
- UDP-ManNAcA biosynthesis, UDP-GlcNAc => UDP-ManNAcA (M01014)
- UDP-MurNAc biosynthesis, anhMurNAc => UDP-MurNAc (M00996)
